One subsystem of Phycisphaera-mikurensis (paromita98/RECONSTRUCTION-OF-GENOME-SCALE-METABOLIC-MODEL), a genome-scale metabolic model of Phycisphaera mikurensis: 4 reactions.

1. Isopentenyl-diphosphate delta3-delta2-isomerase, EC 5.3.3.2
   Isopentenyldiphosphate <=> DMAPP  (cytosol)

2. Dimethylallyl-diphosphate:isopentenyl-diphosphate, EC 2.5.1.1
   Isopentenyldiphosphate + DMAPP <=> H+ + PPi + Geranyldiphosphate  (cytosol)

3. Geranyl-diphosphate:isopentenyl-diphosphate geranyltrans-transferase, EC 2.5.1.10
   Isopentenyldiphosphate + Geranyldiphosphate => H+ + PPi + Farnesyldiphosphate  (cytosol)

4. Isopentenyl phosphate isomerase, EC 5.3.3.2
   Isopentenyl phosphate <=> DMAP  (cytosol)

Subsystem: all-trans-farnesol biosynthesis